Porphyrin and chlorophyll metabolism in Lachnoanaerobaculum saburreum 2 (metagenomic species pangenome msp_1788)
Subsystem of Gut microbiome atlas model msp_1788, a genome-scale metabolic model of Lachnoanaerobaculum saburreum 2 (metagenomic species pangenome msp_1788). It holds 37 reactions.
The model file names no subsystems; reactions are grouped by the subsystem or pathway that their identifiers have in BiGG, VMH, KEGG or MetaCyc, so a group may be only a fragment of its pathway.

1. 5-Aminolevulinate hydro-lyase(adding 5-aminolevulinate and, EC 4.2.1.24
   2 5-Aminolevulinate → 2 H2O + H+ + Porphobilinogen  (cytosol)

2. Porphobilinogen ammonia-lyase (polymerizing), EC 2.5.1.61, 4.3.1.8
   H2O + 4 Porphobilinogen → 4 NH3 + Hydroxymethylbilane  (cytosol)

3. Hydroxymethylbilane hydro-lyase(cyclizing), EC 4.2.1.75
   Hydroxymethylbilane ⇌ H2O + UroporphyrinogenIII  (cytosol)

4. S-Adenosyl-L-methionine:uroporphyrin-III C-methyltransferase, EC 2.1.1.107
   2 S-Adenosyl-L-methionine + UroporphyrinogenIII ⇌ 2 S-Adenosyl-homocysteine + 2 H+ + Precorrin 2  (cytosol)

5. S-Adenosyl-L-methionine:precorrin-4 C20-methyltransferase, EC 2.1.1.130
   S-Adenosyl-L-methionine + H+ + Precorrin 2 ⇌ S-Adenosyl-homocysteine + Precorrin 3A  (cytosol)

6. S-Adenosyl-L-methionine:1-precorrin-6Y C5,15-methyltransferase, EC 2.1.1.132
   2 S-Adenosyl-L-methionine + Precorrin 6B ⇌ CO2 + 2 S-Adenosyl-homocysteine + 2 H+ + Precorrin 8  (cytosol)

7. S-Adenosyl-L-methionine:precorrin-3B C17-methyltransferase, EC 2.1.1.131
   S-Adenosyl-L-methionine + Precorrin 3B ⇌ S-Adenosyl-homocysteine + 2 H+ + Precorrin 4  (cytosol)

8. S-adenosyl-L-methionine:precorrin-4 C11 methyltransferase, EC 2.1.1.133
   S-Adenosyl-L-methionine + Precorrin 4 ⇌ S-Adenosyl-homocysteine + H+ + Precorrin 5  (cytosol)

9. precorrin-3B C17-methyltransferase, EC 2.1.1.131
   S-Adenosyl-L-methionine + Cobalt-precorrin 3 ⇌ S-Adenosyl-homocysteine + H+ + Cobalt-precorrin 4  (cytosol)

10. cobalt-precorrin-4 methyltransferase, EC 2.1.1.133
   S-Adenosyl-L-methionine + Cobalt-precorrin 4 ⇌ S-Adenosyl-homocysteine + Cobalt-precorrin 5  (cytosol)

11. rxn07587, EC 2.1.1.195
   S-Adenosyl-homocysteine + H+ + Cobalt-precorrin 6 → S-Adenosyl-L-methionine + Cobalt-precorrin 5B  (cytosol)

12. coproporphyrinogen-III:S-adenosyl-L-methionine, EC 1.3.99.22
   2 S-Adenosyl-L-methionine + CoproporphyrinogenIII ⇌ 2 CO2 + 2 L-Methionine + ProtoporphyrinogenIX + 2 5'-Deoxyadenosine  (cytosol)

13. S-adenosyl-L-methionine:cobalt-factor-II C20-methyltransferase, EC 2.1.1.151
   S-Adenosyl-L-methionine + Cobalt-precorrin 2 ⇌ S-Adenosyl-homocysteine + Cobalt-factor III  (cytosol)

14. rxn07586, EC 3.7.1.12
   H+ + Acetaldehyde + Cobalt-precorrin 5B → H2O + Cobalt-precorrin 5  (cytosol)

15. Precorrin 8X 11,12-methylmutase, EC 5.4.1.2
   H+ + Precorrin 8 ⇌ Hydrogenobyrinate  (cytosol)

16. rxn06887, EC 6.3.5.9
   2 H2O + 2 ATP + 2 L-Glutamine + Hydrogenobyrinate ⇌ 2 ADP + 2 Phosphate + 2 L-Glutamate + 2 H+ + Hydrogenobyrinate diamide  (cytosol)

17. adenosylcobyric acid synthase (glutamine-hydrolysing), EC 6.3.5.10
   4 H2O + 4 ATP + 4 L-Glutamine + Adenosyl cobyrinate diamide ⇌ 4 ADP + 4 Phosphate + 4 L-Glutamate + 4 H+ + Adenosylcobyric acid  (cytosol)

18. L-Glutamate:tRNA(Glu) ligase (AMP-forming), EC 6.1.1.17, 6.1.1.24
   ATP + L-Glutamate + H+ + tRNA-Glu → PPi + AMP + L-Glutamyl-tRNA-Glu  (cytosol)

19. L-glutamate-semialdehyde: NADP+, EC 1.2.1.70
   NADPH + H+ + L-Glutamyl-tRNA-Glu ⇌ NADP + L-Glutamate1-semialdehyde + tRNA-Glu  (cytosol)

20. (S)-4-Amino-5-oxopentanoate 4,5-aminomutase, EC 5.4.3.8
   5-Aminolevulinate ⇌ L-Glutamate1-semialdehyde  (cytosol)

21. rxn06979, EC 6.3.1.-
   2 H2O + 2 ATP + 2 L-Glutamine + Cobyrinate ⇌ 2 ADP + 2 Phosphate + 2 L-Glutamate + 2 H+ + Cob(II)yrinate diamide  (cytosol)

22. adenosylcobyric acid:(R)-1-aminopropan-2-yl phosphate ligase, EC 6.3.1.10
   ATP + (R)-1-Aminopropan-2-yl phosphate + Adenosylcobyric acid ⇌ ADP + Phosphate + 2 H+ + Adenosyl cobinamide phosphate  (cytosol)

23. Adenosyl cobinamide kinase, EC 2.7.1.156
   ADP + H+ + Adenosyl cobinamide phosphate → ATP + Adenosyl cobinamide  (cytosol)

24. ATP:cobinamide Cobeta-adenosyltransferase, EC 2.5.1.17
   Triphosphate + Adenosyl cobinamide → ATP + Cobinamide  (cytosol)

25. adenosylcobyric acid:(R)-1-aminopropan-2-ol ligase (ADP-forming), EC 6.3.1.10
   ADP + Phosphate + H+ + Adenosyl cobinamide → ATP + 1-Aminopropan-2-ol + Adenosylcobyric acid  (cytosol)

26. Adenosyl cobinamide phosphate guanyltransferase, EC 2.7.7.62
   GTP + H+ + Adenosyl cobinamide phosphate ⇌ PPi + Adenosylcobinamide-GDP  (cytosol)

27. rxn04413, EC 2.7.1.156
   GDP + H+ + Adenosyl cobinamide phosphate → GTP + Adenosyl cobinamide  (cytosol)

28. S-Adenosyl-L-methionine:uroporphyrin-III C-methyltransferase, EC 4.99.1.4
   2 H+ + Siroheme → Sirohydrochlorin + Fe2+  (cytosol)

29. S-Adenosyl-L-methionine:uroporphyrin-III C-methyltransferase, EC 1.3.1.76, 2.1.1.107
   NADH + H+ + Sirohydrochlorin → NAD + Precorrin 2  (cytosol)

30. Nicotinate-nucleotide:dimethylbenzimidazole, EC 2.4.2.21
   Nicotinate ribonucleotide + Dimethylbenzimidazole ⇌ H+ + Niacin + alpha-Ribazole 5'-phosphate  (cytosol)

31. precorrin-6Y:NADP+ oxidoreductase, EC 1.3.1.54
   NADP + Precorrin 6B ⇌ NADPH + H+ + Precorrin 6A  (cytosol)

32. sirohydrochlorin cobalt-lyase, EC 4.99.1.3
   Cobalt-precorrin 2 → 2 H+ + Co2+ + Sirohydrochlorin  (cytosol)

33. precorrin-6A reductase, EC 1.3.1.54
   NADPH + H+ + Cobalt-precorrin 6 ⇌ NADP + Cobalt-precorrin 6B  (cytosol)

34. precorrin-8X methylmutase, EC 5.4.1.2
   Cobalt-precorrin 8 ⇌ Cobyrinate  (cytosol)

35. L-threonine-O-3-phosphate carboxy-lyase, EC 4.1.1.81
   H+ + L-Threonine phosphate → CO2 + (R)-1-Aminopropan-2-yl phosphate  (cytosol)

36. cob(I)alamin adenosyltransferase, EC 2.5.1.17
   ATP + Cbl ⇌ Calomide + Triphosphate  (cytosol)

37. ATP:cob(I)yrinic acid-a,c-diamide Cobeta-adenosyltransferase, EC 2.5.1.17
   Triphosphate + Adenosyl cobyrinate diamide → ATP + Cob(I)yrinate diamide  (cytosol)